Ubiquinone and other terpenoid-quinone biosynthesis in Bacteroides xylanolyticus DSM 3808
Subsystem of AGORA2 Bacteroides xylanolyticus DSM 3808, a genome-scale metabolic model of Bacteroides xylanolyticus DSM 3808, version 2.01. It holds 15 reactions and 5 genes.

1. Chorismate pyruvate lyase (CHRPL), EC 4.1.3.40
   chorismate => 4-hydroxybenzoate + Pyruvate  (cytosol)

2. Hydroxybenzoate octaprenyltransferase (HBZOPT), EC 2.5.1.39
   4-hydroxybenzoate + all-trans-Octaprenyl diphosphate => 3-Octaprenyl-4-hydroxybenzoate + Diphosphate  (cytosol)

3. Octaprenyl-hydroxybenzoate decarboxylase (OPHBDC), EC 4.1.1.-
   3-Octaprenyl-4-hydroxybenzoate + H+ => 2-Octaprenylphenol + CO2  (cytosol)
   Genes: BXY41_RS25140 or BXY41_RS11860

4. 2-Octaprenylphenol hydroxylase (anaerobic) (OPHHX3)
   2-Octaprenylphenol + 2 ATP + 3 H2O + NAD+ => 2-Octaprenyl-6-hydroxyphenol + 2 ADP + 3 H+ + NADH + 2 phosphate  (cytosol)

5. 2-octaprenyl-6-hydroxyphenol methylase (OHPHM), EC 2.1.1.222, 2.1.1.64
   2-Octaprenyl-6-hydroxyphenol + S-Adenosyl-L-methionine => 2-Octaprenyl-6-methoxyphenol + S-Adenosyl-L-homocysteine + H+  (cytosol)

6. 2-octaprenyl-6-methoxyphenol hydroxylase (anaerobic) (OMPHHX3), EC 1.14.13.-
   2-Octaprenyl-6-methoxyphenol + 2 ATP + 3 H2O + NAD+ => 2-Octaprenyl-6-methoxy-1,4-benzoquinol + 2 ADP + 3 H+ + NADH + 2 phosphate  (cytosol)

7. 2-Octaprenyl-6-methoxy-benzoquinol methylase (OMBZLM), EC 2.1.1.201
   2-Octaprenyl-6-methoxy-1,4-benzoquinol + S-Adenosyl-L-methionine => 2-Octaprenyl-3-methyl-6-methoxy- 1,4-benzoquinol + S-Adenosyl-L-homocysteine + H+  (cytosol)

8. 2-Octaprenyl-3-methyl-6-methoxy-1,4-benzoquinol hydroxylase (anaerobic) (OMMBLHX3), EC 1.14.13.-
   2-Octaprenyl-3-methyl-6-methoxy- 1,4-benzoquinol + 2 ATP + 3 H2O + NAD+ => 2-Octaprenyl-3-methyl-5-hydroxy-6-methoxy-1,4-benzoquinol + 2 ADP + 3 H+ + NADH + 2 phosphate  (cytosol)

9. 3-Dimethylubiquinonol 3-methyltransferase (DMQMT), EC 2.1.1.64
   2-Octaprenyl-3-methyl-5-hydroxy-6-methoxy-1,4-benzoquinol + S-Adenosyl-L-methionine => S-Adenosyl-L-homocysteine + H+ + Ubiquinol-8  (cytosol)

10. S-adenosylmethione:2-demthylmenaquinone methyltransferase (menaquinone 7), reversed (AMMQT7rev), EC 2.1.1.163
   S-Adenosyl-L-homocysteine + H+ + Menaquinone 7 => 2-Demethylmenaquinone 7 + S-Adenosyl-L-methionine  (cytosol)

11. 1,4-dihydroxy-2-naphthoate polyprenyltransferase (DHNAOT7), EC 2.5.1.74
   2-Demethylmenaquinone 7 + CO2 + NADH + Diphosphate => 1,4-Dihydroxy-2-naphthoate + all-trans-Heptaprenyl diphosphate + NAD+  (cytosol)

12. 1,4-dihydroxy-2-naphthoate octaprenyltransferase (DHNAOT4), EC 2.5.1.74
   1,4-Dihydroxy-2-naphthoate + H+ + all-trans-Octaprenyl diphosphate => 2-Demethylmenaquinol 8 + CO2 + Diphosphate  (cytosol)

13. S-adenosylmethione:2-demthylmenaquinole methyltransferase (menaquinone 8) (AMMQLT8), EC 2.1.1.163
   2-Demethylmenaquinol 8 + S-Adenosyl-L-methionine => S-Adenosyl-L-homocysteine + H+ + Menaquinol 8  (cytosol)

14. 2-heptaprenyl-1,4-naphthoquinone methyltransferase (EC 2.1.1.163) (PHYQS), EC 2.1.1.-
   S-Adenosyl-L-methionine + Demethylphylloquinone <=> S-Adenosyl-L-homocysteine + H+ + phylloquinone  (cytosol)
   Genes: (BXY41_RS01890 or BXY41_RS22605 or BXY41_RS19690) or BXY41_RS19690

15. S-adenosylmethione:2-demthylmenaquinone methyltransferase (menaquinone 8) (AMMQT8)
   2-Demethylmenaquinone 8 + S-Adenosyl-L-methionine => S-Adenosyl-L-homocysteine + H+ + Menaquinone 8  (cytosol)
   Genes: BXY41_RS19690 or BXY41_RS22605 or BXY41_RS01890